modelPP_Amylase (edkerk/pcSecYeastSpecies): Reactions with no subsystem (part 47 of 129)
Organism: Komagataella phaffii GS115
18092 reactions and 849 genes.

7986. r_PAS_chr2-1_0520_subunit_degradation
   601 H2O + 601 ATP + PAS_chr2-1_0520_subunit -> 601 H+ + 601 Phosphate + 28 L-Glutamine + 40 L-Glutamate + 601 ADP + 6 L-Methionine + 37 L-Serine + 27 L-Alanine + 42 L-Aspartate + 11 Glycine + 26 L-Asparagine + 30 L-Arginine + 4 L-Tryptophan + 12 L-Phenylalanine + 66 L-Lysine + 11 L-Tyrosine + 21 L-Threonine + L-Cysteine + 34 L-Leucine + 5 L-Histidine + 20 L-Valine + 17 L-Proline + 26 L-Isoleucine  (cytoplasm)

7987. r_PAS_chr2-1_0530_subunit_degradation
   451 H2O + 451 ATP + PAS_chr2-1_0530_subunit -> 451 H+ + 451 Phosphate + 11 L-Glutamine + 9 L-Glutamate + 451 ADP + 11 L-Methionine + 37 L-Serine + 29 L-Alanine + 11 L-Aspartate + 21 Glycine + 10 L-Asparagine + 18 L-Arginine + L-Tryptophan + 24 L-Phenylalanine + 19 L-Lysine + 15 L-Tyrosine + 27 L-Threonine + 2 L-Cysteine + 33 L-Leucine + 5 L-Histidine + 22 L-Valine + 17 L-Proline + 26 L-Isoleucine  (cytoplasm)

7988. r_PAS_chr2-1_0545_subunit_degradation
   470 H2O + 470 ATP + PAS_chr2-1_0545_subunit -> 470 H+ + 470 Phosphate + 21 L-Glutamine + 22 L-Glutamate + 470 ADP + 12 L-Methionine + 38 L-Serine + 21 L-Alanine + 19 L-Aspartate + 13 Glycine + 17 L-Asparagine + 21 L-Arginine + 5 L-Tryptophan + 22 L-Phenylalanine + 26 L-Lysine + 11 L-Tyrosine + 11 L-Threonine + 5 L-Cysteine + 35 L-Leucine + 9 L-Histidine + 24 L-Valine + 17 L-Proline + 14 L-Isoleucine  (cytoplasm)

7989. r_PAS_chr2-1_0549_SP_degradation
   27 H2O + 27 ATP + PAS_chr2-1_0549_sp -> 27 H+ + 27 Phosphate + 27 ADP + L-Methionine + 4 L-Serine + L-Alanine + Glycine + 2 L-Arginine + L-Phenylalanine + L-Lysine + L-Tyrosine + L-Threonine + 2 L-Leucine + L-Histidine + 3 L-Proline + 2 L-Isoleucine  (cytoplasm)

7990. r_PAS_chr2-1_0554_subunit_degradation
   159 H2O + 159 ATP + PAS_chr2-1_0554_subunit -> 159 H+ + 159 Phosphate + 4 L-Glutamine + 8 L-Glutamate + 159 ADP + 4 L-Methionine + 13 L-Serine + 8 L-Alanine + 7 L-Aspartate + 6 Glycine + 6 L-Asparagine + 5 L-Arginine + 5 L-Phenylalanine + 11 L-Lysine + 4 L-Tyrosine + 9 L-Threonine + 8 L-Cysteine + 9 L-Leucine + L-Histidine + 9 L-Valine + 4 L-Proline + 3 L-Isoleucine  (cytoplasm)

7991. r_PAS_chr2-1_0580_SP_degradation
   31 H2O + 31 ATP + PAS_chr2-1_0580_sp -> 31 H+ + 31 Phosphate + 31 ADP + 2 L-Methionine + L-Serine + 2 L-Alanine + 2 Glycine + 5 L-Phenylalanine + 2 L-Lysine + L-Tyrosine + L-Threonine + L-Cysteine + 2 L-Leucine + 2 L-Histidine + 2 L-Valine + L-Isoleucine  (cytoplasm)

7992. r_PAS_chr2-1_0649_subunit_degradation
   707 H2O + 707 ATP + PAS_chr2-1_0649_subunit -> 707 H+ + 707 Phosphate + 17 L-Glutamine + 23 L-Glutamate + 707 ADP + 14 L-Methionine + 44 L-Serine + 35 L-Alanine + 18 L-Aspartate + 42 Glycine + 20 L-Asparagine + 21 L-Arginine + 16 L-Tryptophan + 50 L-Phenylalanine + 19 L-Lysine + 27 L-Tyrosine + 37 L-Threonine + 9 L-Cysteine + 42 L-Leucine + 6 L-Histidine + 41 L-Valine + 20 L-Proline + 44 L-Isoleucine  (cytoplasm)

7993. r_PAS_chr2-1_0668_subunit_degradation
   1046 H2O + 1046 ATP + PAS_chr2-1_0668_subunit -> 1046 H+ + 1046 Phosphate + 16 L-Glutamine + 60 L-Glutamate + 1046 ADP + 11 L-Methionine + 66 L-Serine + 31 L-Alanine + 69 L-Aspartate + 22 Glycine + 50 L-Asparagine + 46 L-Arginine + 12 L-Tryptophan + 46 L-Phenylalanine + 65 L-Lysine + 31 L-Tyrosine + 42 L-Threonine + 91 L-Leucine + 19 L-Histidine + 49 L-Valine + 36 L-Proline + 44 L-Isoleucine  (cytoplasm)

7994. r_PAS_chr2-1_0673_subunit_degradation
   599 H2O + 599 ATP + PAS_chr2-1_0673_subunit -> 599 H+ + 599 Phosphate + 19 L-Glutamine + 29 L-Glutamate + 599 ADP + 13 L-Methionine + 39 L-Serine + 17 L-Alanine + 29 L-Aspartate + 25 Glycine + 23 L-Asparagine + 30 L-Arginine + 7 L-Tryptophan + 22 L-Phenylalanine + 29 L-Lysine + 21 L-Tyrosine + 21 L-Threonine + 5 L-Cysteine + 40 L-Leucine + 16 L-Histidine + 23 L-Valine + 21 L-Proline + 33 L-Isoleucine  (cytoplasm)

7995. r_PAS_chr2-1_0687_SP_degradation
   27 H2O + 27 ATP + PAS_chr2-1_0687_sp -> 27 H+ + 27 Phosphate + L-Glutamate + 27 ADP + 2 L-Methionine + 5 L-Alanine + 2 Glycine + L-Asparagine + 4 L-Phenylalanine + 2 L-Threonine + L-Cysteine + L-Leucine + 2 L-Proline  (cytoplasm)

7996. r_PAS_chr2-1_0692_SP_degradation
   27 H2O + 27 ATP + PAS_chr2-1_0692_sp -> 27 H+ + 27 Phosphate + 27 ADP + L-Methionine + L-Serine + 2 L-Alanine + 2 Glycine + L-Tryptophan + L-Phenylalanine + L-Lysine + 2 L-Tyrosine + 2 L-Threonine + L-Cysteine + 4 L-Leucine + L-Valine + 2 L-Isoleucine  (cytoplasm)

7997. r_PAS_chr2-1_0694_subunit_degradation
   952 H2O + 952 ATP + PAS_chr2-1_0694_subunit -> 952 H+ + 952 Phosphate + 23 L-Glutamine + 55 L-Glutamate + 952 ADP + 14 L-Methionine + 74 L-Serine + 27 L-Alanine + 49 L-Aspartate + 24 Glycine + 39 L-Asparagine + 33 L-Arginine + 3 L-Tryptophan + 25 L-Phenylalanine + 44 L-Lysine + 16 L-Tyrosine + 43 L-Threonine + 6 L-Cysteine + 99 L-Leucine + 17 L-Histidine + 51 L-Valine + 31 L-Proline + 61 L-Isoleucine  (cytoplasm)

7998. r_PAS_chr2-1_0695_SP_degradation
   27 H2O + 27 ATP + PAS_chr2-1_0695_sp -> 27 H+ + 27 Phosphate + L-Glutamate + 27 ADP + L-Methionine + L-Aspartate + 4 L-Asparagine + L-Phenylalanine + L-Lysine + 2 L-Tyrosine + 5 L-Threonine + L-Leucine + L-Valine + L-Proline + 2 L-Isoleucine  (cytoplasm)

7999. r_PAS_chr2-1_0697_subunit_degradation
   1943 H2O + 1943 ATP + PAS_chr2-1_0697_subunit -> 1943 H+ + 1943 Phosphate + 76 L-Glutamine + 108 L-Glutamate + 1943 ADP + 24 L-Methionine + 132 L-Serine + 62 L-Alanine + 76 L-Aspartate + 57 Glycine + 88 L-Asparagine + 63 L-Arginine + 19 L-Tryptophan + 74 L-Phenylalanine + 103 L-Lysine + 61 L-Tyrosine + 76 L-Threonine + 26 L-Cysteine + 155 L-Leucine + 31 L-Histidine + 89 L-Valine + 77 L-Proline + 99 L-Isoleucine  (cytoplasm)

8000. r_PAS_chr2-1_0698_subunit_degradation
   404 H2O + 404 ATP + PAS_chr2-1_0698_subunit -> 404 H+ + 404 Phosphate + 12 L-Glutamine + 13 L-Glutamate + 404 ADP + 6 L-Methionine + 38 L-Serine + 18 L-Alanine + 21 L-Aspartate + 21 Glycine + 9 L-Asparagine + 11 L-Arginine + 4 L-Tryptophan + 19 L-Phenylalanine + 21 L-Lysine + 10 L-Tyrosine + 17 L-Threonine + 2 L-Cysteine + 27 L-Leucine + 5 L-Histidine + 18 L-Valine + 19 L-Proline + 21 L-Isoleucine  (cytoplasm)

8001. r_PAS_chr2-1_0716_subunit_degradation
   728 H2O + 728 ATP + PAS_chr2-1_0716_subunit -> 728 H+ + 728 Phosphate + 24 L-Glutamine + 23 L-Glutamate + 728 ADP + 15 L-Methionine + 44 L-Serine + 50 L-Alanine + 31 L-Aspartate + 37 Glycine + 34 L-Asparagine + 24 L-Arginine + 4 L-Tryptophan + 17 L-Phenylalanine + 35 L-Lysine + 18 L-Tyrosine + 30 L-Threonine + 10 L-Cysteine + 42 L-Leucine + 20 L-Histidine + 37 L-Valine + 28 L-Proline + 38 L-Isoleucine  (cytoplasm)

8002. r_PAS_chr2-1_0727_SP_degradation
   27 H2O + 27 ATP + PAS_chr2-1_0727_sp -> 27 H+ + 27 Phosphate + 2 L-Glutamine + 27 ADP + 2 L-Methionine + L-Serine + 2 L-Alanine + Glycine + L-Lysine + L-Tyrosine + L-Threonine + L-Cysteine + 4 L-Leucine + L-Histidine + L-Valine + L-Proline + 2 L-Isoleucine  (cytoplasm)

8003. r_PAS_chr2-1_0739_SP_degradation
   20 H2O + 20 ATP + PAS_chr2-1_0739_sp -> 20 H+ + 20 Phosphate + L-Glutamate + 20 ADP + L-Methionine + L-Serine + L-Alanine + 2 L-Phenylalanine + L-Tyrosine + 2 L-Threonine + 2 L-Leucine + 3 L-Valine + L-Proline + L-Isoleucine  (cytoplasm)

8004. r_PAS_chr2-1_0751_SP_degradation
   27 H2O + 27 ATP + PAS_chr2-1_0751_sp -> 27 H+ + 27 Phosphate + 27 ADP + L-Methionine + 2 L-Alanine + Glycine + L-Asparagine + L-Arginine + L-Tryptophan + 2 L-Phenylalanine + L-Lysine + 2 L-Tyrosine + 2 L-Threonine + L-Leucine + 3 L-Valine + 2 L-Proline + L-Isoleucine  (cytoplasm)

8005. r_PAS_chr2-1_0753_SP_degradation
   27 H2O + 27 ATP + PAS_chr2-1_0753_sp -> 27 H+ + 27 Phosphate + 27 ADP + 2 L-Methionine + L-Serine + 3 L-Alanine + 3 L-Phenylalanine + L-Lysine + 3 L-Tyrosine + L-Threonine + 4 L-Leucine + L-Histidine + L-Valine + L-Isoleucine  (cytoplasm)

8006. r_PAS_chr2-1_0756_subunit_degradation
   1875 H2O + 1875 ATP + PAS_chr2-1_0756_subunit -> 1875 H+ + 1875 Phosphate + 44 L-Glutamine + 90 L-Glutamate + 1875 ADP + 29 L-Methionine + 111 L-Serine + 87 L-Alanine + 79 L-Aspartate + 73 Glycine + 75 L-Asparagine + 84 L-Arginine + 16 L-Tryptophan + 77 L-Phenylalanine + 87 L-Lysine + 59 L-Tyrosine + 92 L-Threonine + 24 L-Cysteine + 137 L-Leucine + 21 L-Histidine + 107 L-Valine + 55 L-Proline + 97 L-Isoleucine  (cytoplasm)

8007. r_PAS_chr2-1_0759_SP_degradation
   27 H2O + 27 ATP + PAS_chr2-1_0759_sp -> 27 H+ + 27 Phosphate + L-Glutamine + L-Glutamate + 27 ADP + L-Methionine + L-Serine + L-Aspartate + Glycine + 2 L-Tryptophan + 2 L-Phenylalanine + 2 L-Lysine + L-Threonine + L-Cysteine + 6 L-Leucine + L-Proline  (cytoplasm)

8008. r_PAS_chr2-1_0760_subunit_degradation
   305 H2O + 305 ATP + PAS_chr2-1_0760_subunit -> 305 H+ + 305 Phosphate + 11 L-Glutamine + 22 L-Glutamate + 305 ADP + 8 L-Methionine + 16 L-Serine + 15 L-Alanine + 11 L-Aspartate + 11 Glycine + 9 L-Asparagine + 16 L-Arginine + 2 L-Tryptophan + 11 L-Phenylalanine + 13 L-Lysine + 7 L-Tyrosine + 13 L-Threonine + 3 L-Cysteine + 23 L-Leucine + L-Histidine + 15 L-Valine + 14 L-Proline + 15 L-Isoleucine  (cytoplasm)

8009. r_PAS_chr2-1_0763_subunit_degradation
   382 H2O + 382 ATP + PAS_chr2-1_0763_subunit -> 382 H+ + 382 Phosphate + 11 L-Glutamine + 13 L-Glutamate + 382 ADP + 12 L-Methionine + 19 L-Serine + 16 L-Alanine + 20 L-Aspartate + 27 Glycine + 13 L-Asparagine + 16 L-Arginine + L-Tryptophan + 16 L-Phenylalanine + 16 L-Lysine + 12 L-Tyrosine + 20 L-Threonine + 2 L-Cysteine + 29 L-Leucine + 7 L-Histidine + 22 L-Valine + 8 L-Proline + 15 L-Isoleucine  (cytoplasm)

8010. r_PAS_chr2-1_0776_subunit_degradation
   1172 H2O + 1172 ATP + PAS_chr2-1_0776_subunit -> 1172 H+ + 1172 Phosphate + 30 L-Glutamine + 56 L-Glutamate + 1172 ADP + 15 L-Methionine + 70 L-Serine + 71 L-Alanine + 45 L-Aspartate + 77 Glycine + 54 L-Asparagine + 29 L-Arginine + 10 L-Tryptophan + 48 L-Phenylalanine + 70 L-Lysine + 27 L-Tyrosine + 40 L-Threonine + 5 L-Cysteine + 76 L-Leucine + 16 L-Histidine + 73 L-Valine + 36 L-Proline + 55 L-Isoleucine  (cytoplasm)

8011. r_PAS_chr2-1_0778_SP_degradation
   22 H2O + 22 ATP + PAS_chr2-1_0778_sp -> 22 H+ + 22 Phosphate + 22 ADP + L-Methionine + L-Serine + 3 L-Alanine + L-Tryptophan + L-Phenylalanine + 2 L-Threonine + 3 L-Leucine + L-Histidine + 2 L-Valine + 2 L-Isoleucine  (cytoplasm)

8012. r_PAS_chr2-1_0786_subunit_degradation
   503 H2O + 503 ATP + PAS_chr2-1_0786_subunit -> 503 H+ + 503 Phosphate + 8 L-Glutamine + 16 L-Glutamate + 503 ADP + 10 L-Methionine + 38 L-Serine + 17 L-Alanine + 22 L-Aspartate + 27 Glycine + 17 L-Asparagine + 24 L-Arginine + 8 L-Tryptophan + 21 L-Phenylalanine + 16 L-Lysine + 21 L-Tyrosine + 13 L-Threonine + 10 L-Cysteine + 40 L-Leucine + 15 L-Histidine + 24 L-Valine + 23 L-Proline + 18 L-Isoleucine  (cytoplasm)

8013. r_PAS_chr2-1_0787_SP_degradation
   26 H2O + 26 ATP + PAS_chr2-1_0787_sp -> 26 H+ + 26 Phosphate + L-Glutamate + 26 ADP + L-Methionine + L-Serine + 3 L-Alanine + 2 L-Phenylalanine + 2 L-Threonine + L-Cysteine + 3 L-Leucine + 5 L-Valine + L-Proline  (cytoplasm)

8014. r_PAS_chr2-1_0807_SP_degradation
   27 H2O + 27 ATP + PAS_chr2-1_0807_sp -> 27 H+ + 27 Phosphate + L-Glutamine + L-Glutamate + 27 ADP + L-Methionine + 2 L-Serine + 4 L-Aspartate + 2 Glycine + L-Asparagine + 3 L-Arginine + 2 L-Threonine + 3 L-Proline + L-Isoleucine  (cytoplasm)

8015. r_PAS_chr2-1_0813_subunit_degradation
   1207 H2O + 1207 ATP + PAS_chr2-1_0813_subunit -> 1207 H+ + 1207 Phosphate + 28 L-Glutamine + 51 L-Glutamate + 1207 ADP + 22 L-Methionine + 104 L-Serine + 58 L-Alanine + 44 L-Aspartate + 54 Glycine + 43 L-Asparagine + 16 L-Arginine + 7 L-Tryptophan + 44 L-Phenylalanine + 56 L-Lysine + 18 L-Tyrosine + 58 L-Threonine + 17 L-Cysteine + 97 L-Leucine + 14 L-Histidine + 91 L-Valine + 29 L-Proline + 79 L-Isoleucine  (cytoplasm)

8016. r_PAS_chr2-1_0853_subunit_degradation
   682 H2O + 682 ATP + PAS_chr2-1_0853_subunit -> 682 H+ + 682 Phosphate + 20 L-Glutamine + 35 L-Glutamate + 682 ADP + 7 L-Methionine + 33 L-Serine + 49 L-Alanine + 23 L-Aspartate + 48 Glycine + 28 L-Asparagine + 15 L-Arginine + 6 L-Tryptophan + 23 L-Phenylalanine + 37 L-Lysine + 15 L-Tyrosine + 34 L-Threonine + 4 L-Cysteine + 37 L-Leucine + 9 L-Histidine + 47 L-Valine + 21 L-Proline + 35 L-Isoleucine  (cytoplasm)

8017. r_PAS_chr2-1_0856_subunit_degradation
   318 H2O + 318 ATP + PAS_chr2-1_0856_subunit -> 318 H+ + 318 Phosphate + 11 L-Glutamine + 8 L-Glutamate + 318 ADP + 5 L-Methionine + 21 L-Serine + 14 L-Alanine + 14 L-Aspartate + 19 Glycine + 12 L-Asparagine + 5 L-Arginine + 6 L-Phenylalanine + 25 L-Lysine + 2 L-Tyrosine + 17 L-Threonine + 5 L-Cysteine + 38 L-Leucine + 5 L-Histidine + 14 L-Valine + 4 L-Proline + 21 L-Isoleucine  (cytoplasm)

8018. r_PAS_chr2-1_0862_subunit_degradation
   482 H2O + 482 ATP + PAS_chr2-1_0862_subunit -> 482 H+ + 482 Phosphate + 14 L-Glutamine + 17 L-Glutamate + 482 ADP + 6 L-Methionine + 23 L-Serine + 34 L-Alanine + 23 L-Aspartate + 32 Glycine + 24 L-Asparagine + 16 L-Arginine + 4 L-Tryptophan + 10 L-Phenylalanine + 25 L-Lysine + 14 L-Tyrosine + 20 L-Threonine + 3 L-Cysteine + 35 L-Leucine + 5 L-Histidine + 25 L-Valine + 18 L-Proline + 24 L-Isoleucine  (cytoplasm)

8019. r_PAS_chr2-1_0864_subunit_degradation
   386 H2O + 386 ATP + PAS_chr2-1_0864_subunit -> 386 H+ + 386 Phosphate + 13 L-Glutamine + 19 L-Glutamate + 386 ADP + 8 L-Methionine + 29 L-Serine + 25 L-Alanine + 14 L-Aspartate + 12 Glycine + 11 L-Asparagine + 18 L-Arginine + L-Tryptophan + 7 L-Phenylalanine + 12 L-Lysine + 7 L-Tyrosine + 17 L-Threonine + 3 L-Cysteine + 35 L-Leucine + 6 L-Histidine + 24 L-Valine + 21 L-Proline + 16 L-Isoleucine  (cytoplasm)

8020. r_PAS_chr2-1_0868_subunit_degradation
   1248 H2O + 1248 ATP + PAS_chr2-1_0868_subunit -> 1248 H+ + 1248 Phosphate + 43 L-Glutamine + 76 L-Glutamate + 1248 ADP + 20 L-Methionine + 85 L-Serine + 43 L-Alanine + 71 L-Aspartate + 38 Glycine + 52 L-Asparagine + 34 L-Arginine + 13 L-Tryptophan + 34 L-Phenylalanine + 85 L-Lysine + 22 L-Tyrosine + 46 L-Threonine + 7 L-Cysteine + 124 L-Leucine + 17 L-Histidine + 62 L-Valine + 22 L-Proline + 67 L-Isoleucine  (cytoplasm)

8021. r_PAS_chr2-1_0878_SP_degradation
   27 H2O + 27 ATP + PAS_chr2-1_0878_sp -> 27 H+ + 27 Phosphate + L-Glutamine + 2 L-Glutamate + 27 ADP + L-Methionine + 3 L-Serine + 2 L-Aspartate + 2 Glycine + L-Asparagine + 4 L-Arginine + L-Lysine + 2 L-Leucine + L-Histidine + L-Isoleucine  (cytoplasm)

8022. r_PAS_chr2-2_0017_SP_degradation
   27 H2O + 27 ATP + PAS_chr2-2_0017_sp -> 27 H+ + 27 Phosphate + 27 ADP + L-Methionine + L-Serine + 3 L-Alanine + L-Aspartate + Glycine + 2 L-Asparagine + L-Arginine + 3 L-Lysine + L-Threonine + 2 L-Leucine + L-Histidine + L-Valine + 2 L-Proline + L-Isoleucine  (cytoplasm)

8023. r_PAS_chr2-2_0021_SP_degradation
   27 H2O + 27 ATP + PAS_chr2-2_0021_sp -> 27 H+ + 27 Phosphate + 27 ADP + L-Methionine + 2 L-Serine + L-Alanine + 2 L-Asparagine + 2 L-Arginine + L-Phenylalanine + 2 L-Lysine + L-Threonine + 6 L-Leucine + L-Valine + 2 L-Proline  (cytoplasm)

8024. r_PAS_chr2-2_0035_SP_degradation
   27 H2O + 27 ATP + PAS_chr2-2_0035_sp -> 27 H+ + 27 Phosphate + 2 L-Glutamine + 27 ADP + L-Methionine + L-Serine + 2 L-Alanine + L-Aspartate + Glycine + L-Asparagine + L-Arginine + L-Tryptophan + L-Lysine + L-Tyrosine + L-Threonine + 2 L-Leucine + 3 L-Proline + 2 L-Isoleucine  (cytoplasm)

8025. r_PAS_chr2-2_0036_SP_degradation
   28 H2O + 28 ATP + PAS_chr2-2_0036_sp -> 28 H+ + 28 Phosphate + 28 ADP + L-Methionine + 2 L-Serine + 2 Glycine + L-Asparagine + 2 L-Arginine + 4 L-Phenylalanine + 2 L-Tyrosine + L-Threonine + 6 L-Leucine + L-Isoleucine  (cytoplasm)

8026. r_PAS_chr2-2_0039_SP_degradation
   27 H2O + 27 ATP + PAS_chr2-2_0039_sp -> 27 H+ + 27 Phosphate + 27 ADP + L-Methionine + L-Serine + L-Aspartate + 2 Glycine + 2 L-Arginine + 5 L-Phenylalanine + L-Cysteine + L-Leucine + L-Histidine + 3 L-Valine + 3 L-Isoleucine  (cytoplasm)

8027. r_PAS_chr2-2_0044_SP_degradation
   27 H2O + 27 ATP + PAS_chr2-2_0044_sp -> 27 H+ + 27 Phosphate + L-Glutamate + 27 ADP + L-Methionine + 3 L-Serine + L-Alanine + 2 L-Aspartate + L-Asparagine + 4 L-Lysine + 3 L-Threonine + 2 L-Valine + 3 L-Proline  (cytoplasm)

8028. r_PAS_chr2-2_0065_SP_degradation
   27 H2O + 27 ATP + PAS_chr2-2_0065_sp -> 27 H+ + 27 Phosphate + 5 L-Glutamate + 27 ADP + L-Methionine + L-Alanine + 2 L-Aspartate + L-Asparagine + L-Arginine + 3 L-Lysine + 3 L-Threonine + 2 L-Leucine + L-Valine + L-Proline  (cytoplasm)

8029. r_PAS_chr2-2_0076_SP_degradation
   27 H2O + 27 ATP + PAS_chr2-2_0076_sp -> 27 H+ + 27 Phosphate + 27 ADP + L-Methionine + L-Alanine + Glycine + L-Asparagine + 2 L-Arginine + L-Tryptophan + 2 L-Phenylalanine + L-Tyrosine + L-Threonine + 5 L-Leucine + L-Histidine + 3 L-Valine + L-Isoleucine  (cytoplasm)

8030. r_PAS_chr2-2_0084_SP_degradation
   27 H2O + 27 ATP + PAS_chr2-2_0084_sp -> 27 H+ + 27 Phosphate + L-Glutamate + 27 ADP + L-Methionine + 2 L-Serine + L-Alanine + 2 L-Aspartate + 3 L-Asparagine + 3 L-Arginine + L-Tryptophan + L-Lysine + 2 L-Leucine + 4 L-Proline  (cytoplasm)

8031. r_PAS_chr2-2_0092_SP_degradation
   27 H2O + 27 ATP + PAS_chr2-2_0092_sp -> 27 H+ + 27 Phosphate + L-Glutamate + 27 ADP + 2 L-Methionine + 3 L-Serine + L-Alanine + L-Asparagine + 3 L-Arginine + 5 L-Phenylalanine + L-Lysine + L-Tyrosine + L-Threonine + 2 L-Leucine  (cytoplasm)

8032. r_PAS_chr2-2_0094_SP_degradation
   27 H2O + 27 ATP + PAS_chr2-2_0094_sp -> 27 H+ + 27 Phosphate + L-Glutamine + 27 ADP + L-Methionine + 3 L-Serine + L-Alanine + 5 L-Aspartate + Glycine + 3 L-Asparagine + L-Phenylalanine + L-Lysine + 2 L-Tyrosine + L-Leucine + L-Proline  (cytoplasm)

8033. r_PAS_chr2-2_0104_subunit_degradation
   241 H2O + 241 ATP + PAS_chr2-2_0104_subunit -> 241 H+ + 241 Phosphate + 6 L-Glutamine + 17 L-Glutamate + 241 ADP + 2 L-Methionine + 15 L-Serine + 17 L-Alanine + 17 L-Aspartate + 9 Glycine + 10 L-Asparagine + 13 L-Arginine + 4 L-Phenylalanine + 10 L-Lysine + 3 L-Tyrosine + 9 L-Threonine + 3 L-Cysteine + 24 L-Leucine + 4 L-Histidine + 12 L-Valine + 4 L-Proline + 8 L-Isoleucine  (cytoplasm)

8034. r_PAS_chr2-2_0105_SP_degradation
   26 H2O + 26 ATP + PAS_chr2-2_0105_sp -> 26 H+ + 26 Phosphate + 26 ADP + L-Methionine + 3 L-Alanine + L-Aspartate + 2 L-Tryptophan + L-Phenylalanine + 2 L-Lysine + 2 L-Tyrosine + L-Cysteine + 2 L-Leucine + 2 L-Valine + 3 L-Isoleucine  (cytoplasm)

8035. r_PAS_chr2-2_0107_SP_degradation
   27 H2O + 27 ATP + PAS_chr2-2_0107_sp -> 27 H+ + 27 Phosphate + 2 L-Glutamine + 27 ADP + L-Methionine + 3 L-Serine + L-Aspartate + 2 L-Tryptophan + 2 L-Phenylalanine + L-Lysine + 2 L-Leucine + 2 L-Proline + 5 L-Isoleucine  (cytoplasm)

8036. r_PAS_chr2-2_0111_subunit_degradation
   521 H2O + 521 ATP + PAS_chr2-2_0111_subunit -> 521 H+ + 521 Phosphate + 10 L-Glutamine + 33 L-Glutamate + 521 ADP + 5 L-Methionine + 22 L-Serine + 36 L-Alanine + 15 L-Aspartate + 29 Glycine + 21 L-Asparagine + 19 L-Arginine + 5 L-Tryptophan + 16 L-Phenylalanine + 25 L-Lysine + 13 L-Tyrosine + 22 L-Threonine + 8 L-Cysteine + 36 L-Leucine + 12 L-Histidine + 28 L-Valine + 17 L-Proline + 30 L-Isoleucine  (cytoplasm)

8037. r_PAS_chr2-2_0119_subunit_degradation
   422 H2O + 422 ATP + PAS_chr2-2_0119_subunit -> 422 H+ + 422 Phosphate + 9 L-Glutamine + 26 L-Glutamate + 422 ADP + 7 L-Methionine + 23 L-Serine + 30 L-Alanine + 21 L-Aspartate + 10 Glycine + 20 L-Asparagine + 18 L-Arginine + 5 L-Tryptophan + 9 L-Phenylalanine + 23 L-Lysine + 9 L-Tyrosine + 24 L-Threonine + 3 L-Cysteine + 41 L-Leucine + 4 L-Histidine + 18 L-Valine + 11 L-Proline + 15 L-Isoleucine  (cytoplasm)

8038. r_PAS_chr2-2_0125_SP_degradation
   27 H2O + 27 ATP + PAS_chr2-2_0125_sp -> 27 H+ + 27 Phosphate + L-Glutamate + 27 ADP + L-Methionine + L-Serine + L-Alanine + L-Aspartate + Glycine + L-Asparagine + 2 L-Arginine + L-Phenylalanine + 4 L-Lysine + L-Tyrosine + 2 L-Leucine + L-Valine + 2 L-Proline + L-Isoleucine  (cytoplasm)

8039. r_PAS_chr2-2_0127_subunit_degradation
   488 H2O + 488 ATP + PAS_chr2-2_0127_subunit -> 488 H+ + 488 Phosphate + 14 L-Glutamine + 22 L-Glutamate + 488 ADP + 10 L-Methionine + 23 L-Serine + 33 L-Alanine + 26 L-Aspartate + 36 Glycine + 25 L-Asparagine + 16 L-Arginine + 7 L-Tryptophan + 25 L-Phenylalanine + 30 L-Lysine + 12 L-Tyrosine + 19 L-Threonine + L-Cysteine + 29 L-Leucine + 10 L-Histidine + 15 L-Valine + 15 L-Proline + 9 L-Isoleucine  (cytoplasm)

8040. r_PAS_chr2-2_0131_subunit_degradation
   663 H2O + 663 ATP + PAS_chr2-2_0131_subunit -> 663 H+ + 663 Phosphate + 25 L-Glutamine + 28 L-Glutamate + 663 ADP + 9 L-Methionine + 34 L-Serine + 37 L-Alanine + 30 L-Aspartate + 31 Glycine + 31 L-Asparagine + 25 L-Arginine + 8 L-Tryptophan + 37 L-Phenylalanine + 29 L-Lysine + 18 L-Tyrosine + 32 L-Threonine + 5 L-Cysteine + 28 L-Leucine + 19 L-Histidine + 33 L-Valine + 34 L-Proline + 18 L-Isoleucine  (cytoplasm)

8041. r_PAS_chr2-2_0149_subunit_degradation
   626 H2O + 626 ATP + PAS_chr2-2_0149_subunit -> 626 H+ + 626 Phosphate + 8 L-Glutamine + 41 L-Glutamate + 626 ADP + 11 L-Methionine + 27 L-Serine + 24 L-Alanine + 36 L-Aspartate + 31 Glycine + 14 L-Asparagine + 26 L-Arginine + 6 L-Tryptophan + 4 L-Phenylalanine + 65 L-Lysine + 15 L-Tyrosine + 28 L-Threonine + 10 L-Cysteine + 48 L-Leucine + 11 L-Histidine + 36 L-Valine + 22 L-Proline + 20 L-Isoleucine  (cytoplasm)

8042. r_PAS_chr2-2_0160_SP_degradation
   27 H2O + 27 ATP + PAS_chr2-2_0160_sp -> 27 H+ + 27 Phosphate + L-Glutamine + 27 ADP + L-Methionine + 2 L-Serine + L-Alanine + L-Aspartate + 2 Glycine + L-Asparagine + 2 L-Arginine + 2 L-Phenylalanine + L-Tyrosine + L-Leucine + L-Histidine + L-Proline + 4 L-Isoleucine  (cytoplasm)

8043. r_PAS_chr2-2_0165_subunit_degradation
   653 H2O + 653 ATP + PAS_chr2-2_0165_subunit -> 653 H+ + 653 Phosphate + 27 L-Glutamine + 34 L-Glutamate + 653 ADP + 8 L-Methionine + 23 L-Serine + 51 L-Alanine + 28 L-Aspartate + 48 Glycine + 15 L-Asparagine + 30 L-Arginine + 17 L-Phenylalanine + 19 L-Lysine + 12 L-Tyrosine + 36 L-Threonine + L-Cysteine + 48 L-Leucine + 6 L-Histidine + 51 L-Valine + 22 L-Proline + 28 L-Isoleucine  (cytoplasm)

8044. r_PAS_chr2-2_0168_subunit_degradation
   481 H2O + 481 ATP + PAS_chr2-2_0168_subunit -> 481 H+ + 481 Phosphate + 9 L-Glutamine + 27 L-Glutamate + 481 ADP + 9 L-Methionine + 26 L-Serine + 36 L-Alanine + 21 L-Aspartate + 30 Glycine + 15 L-Asparagine + 17 L-Arginine + 11 L-Phenylalanine + 28 L-Lysine + 12 L-Tyrosine + 17 L-Threonine + 2 L-Cysteine + 31 L-Leucine + 4 L-Histidine + 32 L-Valine + 17 L-Proline + 27 L-Isoleucine  (cytoplasm)

8045. r_PAS_chr2-2_0169_SP_degradation
   27 H2O + 27 ATP + PAS_chr2-2_0169_sp -> 27 H+ + 27 Phosphate + L-Glutamine + 27 ADP + L-Methionine + L-Serine + 4 L-Alanine + L-Aspartate + 2 Glycine + L-Asparagine + 4 L-Arginine + 2 L-Tryptophan + L-Phenylalanine + L-Lysine + L-Threonine + L-Proline  (cytoplasm)

8046. r_PAS_chr2-2_0193_SP_degradation
   27 H2O + 27 ATP + PAS_chr2-2_0193_sp -> 27 H+ + 27 Phosphate + L-Glutamine + L-Glutamate + 27 ADP + L-Methionine + 6 L-Serine + 2 L-Aspartate + 3 Glycine + L-Phenylalanine + 2 L-Threonine + L-Cysteine + L-Histidine + 2 L-Valine  (cytoplasm)

8047. r_PAS_chr2-2_0201_SP_degradation
   27 H2O + 27 ATP + PAS_chr2-2_0201_sp -> 27 H+ + 27 Phosphate + L-Glutamine + 27 ADP + L-Methionine + 2 L-Serine + L-Alanine + 2 Glycine + L-Arginine + L-Phenylalanine + L-Tyrosine + L-Cysteine + 5 L-Leucine + 3 L-Valine + 2 L-Isoleucine  (cytoplasm)

8048. r_PAS_chr2-2_0209_subunit_degradation
   733 H2O + 733 ATP + PAS_chr2-2_0209_subunit -> 733 H+ + 733 Phosphate + 26 L-Glutamine + 41 L-Glutamate + 733 ADP + 13 L-Methionine + 45 L-Serine + 19 L-Alanine + 37 L-Aspartate + 29 Glycine + 23 L-Asparagine + 29 L-Arginine + 7 L-Tryptophan + 20 L-Phenylalanine + 41 L-Lysine + 23 L-Tyrosine + 32 L-Threonine + 13 L-Cysteine + 62 L-Leucine + 13 L-Histidine + 34 L-Valine + 22 L-Proline + 36 L-Isoleucine  (cytoplasm)

8049. r_PAS_chr2-2_0220_SP_degradation
   27 H2O + 27 ATP + PAS_chr2-2_0220_sp -> 27 H+ + 27 Phosphate + L-Glutamine + 27 ADP + L-Methionine + 3 L-Alanine + L-Aspartate + Glycine + 2 L-Phenylalanine + 3 L-Lysine + L-Threonine + 3 L-Valine + 3 L-Proline + 2 L-Isoleucine  (cytoplasm)

8050. r_PAS_chr2-2_0230_SP_degradation
   27 H2O + 27 ATP + PAS_chr2-2_0230_sp -> 27 H+ + 27 Phosphate + 27 ADP + L-Methionine + L-Serine + 2 L-Alanine + Glycine + L-Arginine + L-Lysine + 3 L-Threonine + L-Cysteine + 2 L-Leucine + 2 L-Histidine + 2 L-Valine + L-Proline + 3 L-Isoleucine  (cytoplasm)

8051. r_PAS_chr2-2_0235_subunit_degradation
   180 H2O + 180 ATP + PAS_chr2-2_0235_subunit -> 180 H+ + 180 Phosphate + 11 L-Glutamine + 6 L-Glutamate + 180 ADP + 2 L-Methionine + 8 L-Serine + 15 L-Alanine + 9 L-Aspartate + 6 Glycine + 9 L-Asparagine + 11 L-Arginine + L-Tryptophan + 3 L-Phenylalanine + 11 L-Lysine + 5 L-Tyrosine + 4 L-Threonine + 3 L-Cysteine + 8 L-Leucine + 2 L-Histidine + 5 L-Valine + 9 L-Proline + 12 L-Isoleucine  (cytoplasm)

8052. r_PAS_chr2-2_0245_subunit_degradation
   464 H2O + 464 ATP + PAS_chr2-2_0245_subunit -> 464 H+ + 464 Phosphate + 22 L-Glutamine + 17 L-Glutamate + 464 ADP + 9 L-Methionine + 37 L-Serine + 23 L-Alanine + 17 L-Aspartate + 16 Glycine + 17 L-Asparagine + 12 L-Arginine + 2 L-Tryptophan + 12 L-Phenylalanine + 25 L-Lysine + 10 L-Tyrosine + 20 L-Threonine + 4 L-Cysteine + 37 L-Leucine + 12 L-Histidine + 19 L-Valine + 17 L-Proline + 30 L-Isoleucine  (cytoplasm)

8053. r_PAS_chr2-2_0252_SP_degradation
   27 H2O + 27 ATP + PAS_chr2-2_0252_sp -> 27 H+ + 27 Phosphate + 2 L-Glutamine + 2 L-Glutamate + 27 ADP + L-Methionine + 3 L-Serine + L-Alanine + 2 Glycine + L-Tryptophan + 2 L-Phenylalanine + 2 L-Tyrosine + 2 L-Threonine + 2 L-Proline + L-Isoleucine  (cytoplasm)

8054. r_PAS_chr2-2_0266_SP_degradation
   27 H2O + 27 ATP + PAS_chr2-2_0266_sp -> 27 H+ + 27 Phosphate + L-Glutamine + 27 ADP + 2 L-Methionine + 2 L-Serine + 4 L-Alanine + 4 L-Arginine + 2 L-Phenylalanine + L-Lysine + 2 L-Threonine + L-Leucine + L-Valine + L-Proline  (cytoplasm)

8055. r_PAS_chr2-2_0272_subunit_degradation
   933 H2O + 933 ATP + PAS_chr2-2_0272_subunit -> 933 H+ + 933 Phosphate + 30 L-Glutamine + 46 L-Glutamate + 933 ADP + 8 L-Methionine + 56 L-Serine + 27 L-Alanine + 36 L-Aspartate + 30 Glycine + 40 L-Asparagine + 29 L-Arginine + 6 L-Tryptophan + 35 L-Phenylalanine + 57 L-Lysine + 24 L-Tyrosine + 42 L-Threonine + 9 L-Cysteine + 107 L-Leucine + 17 L-Histidine + 38 L-Valine + 28 L-Proline + 54 L-Isoleucine  (cytoplasm)

8056. r_PAS_chr2-2_0276_subunit_degradation
   538 H2O + 538 ATP + PAS_chr2-2_0276_subunit -> 538 H+ + 538 Phosphate + 11 L-Glutamine + 10 L-Glutamate + 538 ADP + 12 L-Methionine + 30 L-Serine + 28 L-Alanine + 11 L-Aspartate + 29 Glycine + 16 L-Asparagine + 10 L-Arginine + 14 L-Tryptophan + 38 L-Phenylalanine + 13 L-Lysine + 12 L-Tyrosine + 22 L-Threonine + 10 L-Cysteine + 52 L-Leucine + 11 L-Histidine + 29 L-Valine + 24 L-Proline + 33 L-Isoleucine  (cytoplasm)

8057. r_PAS_chr2-2_0278_subunit_degradation
   280 H2O + 280 ATP + PAS_chr2-2_0278_subunit -> 280 H+ + 280 Phosphate + 7 L-Glutamine + 10 L-Glutamate + 280 ADP + 3 L-Methionine + 20 L-Serine + 17 L-Alanine + 5 L-Aspartate + 14 Glycine + 6 L-Asparagine + 9 L-Arginine + 3 L-Tryptophan + 13 L-Phenylalanine + 24 L-Lysine + 6 L-Tyrosine + 15 L-Threonine + L-Cysteine + 25 L-Leucine + 4 L-Histidine + 15 L-Valine + 10 L-Proline + 10 L-Isoleucine  (cytoplasm)

8058. r_PAS_chr2-2_0279_subunit_degradation
   396 H2O + 396 ATP + PAS_chr2-2_0279_subunit -> 396 H+ + 396 Phosphate + 5 L-Glutamine + 14 L-Glutamate + 396 ADP + 6 L-Methionine + 27 L-Serine + 17 L-Alanine + 24 L-Aspartate + 12 Glycine + 19 L-Asparagine + 10 L-Arginine + 5 L-Tryptophan + 16 L-Phenylalanine + 28 L-Lysine + 13 L-Tyrosine + 25 L-Threonine + 2 L-Cysteine + 28 L-Leucine + 9 L-Histidine + 21 L-Valine + 12 L-Proline + 13 L-Isoleucine  (cytoplasm)

8059. r_PAS_chr2-2_0283_subunit_degradation
   197 H2O + 197 ATP + PAS_chr2-2_0283_subunit -> 197 H+ + 197 Phosphate + 4 L-Glutamine + 3 L-Glutamate + 197 ADP + 4 L-Methionine + 9 L-Serine + 9 L-Alanine + 4 L-Aspartate + 15 Glycine + L-Asparagine + 6 L-Arginine + 2 L-Tryptophan + 4 L-Phenylalanine + 10 L-Lysine + 10 L-Tyrosine + 8 L-Threonine + 2 L-Cysteine + 15 L-Leucine + 6 L-Histidine + 16 L-Valine + 11 L-Proline + 14 L-Isoleucine  (cytoplasm)

8060. r_PAS_chr2-2_0286_SP_degradation
   27 H2O + 27 ATP + PAS_chr2-2_0286_sp -> 27 H+ + 27 Phosphate + 27 ADP + 2 L-Methionine + 4 L-Serine + L-Alanine + L-Aspartate + Glycine + L-Arginine + L-Phenylalanine + L-Lysine + 2 L-Threonine + L-Histidine + 2 L-Valine + L-Proline + 3 L-Isoleucine  (cytoplasm)

8061. r_PAS_chr2-2_0294_subunit_degradation
   514 H2O + 514 ATP + PAS_chr2-2_0294_subunit -> 514 H+ + 514 Phosphate + 15 L-Glutamine + 32 L-Glutamate + 514 ADP + 19 L-Methionine + 30 L-Serine + 34 L-Alanine + 14 L-Aspartate + 37 Glycine + 15 L-Asparagine + 21 L-Arginine + 3 L-Tryptophan + 17 L-Phenylalanine + 27 L-Lysine + 21 L-Tyrosine + 20 L-Threonine + 6 L-Cysteine + 25 L-Leucine + 6 L-Histidine + 25 L-Valine + 15 L-Proline + 15 L-Isoleucine  (cytoplasm)

8062. r_PAS_chr2-2_0303_subunit_degradation
   601 H2O + 601 ATP + PAS_chr2-2_0303_subunit -> 601 H+ + 601 Phosphate + 15 L-Glutamine + 26 L-Glutamate + 601 ADP + 11 L-Methionine + 39 L-Serine + 30 L-Alanine + 24 L-Aspartate + 36 Glycine + 22 L-Asparagine + 23 L-Arginine + 8 L-Tryptophan + 20 L-Phenylalanine + 19 L-Lysine + 10 L-Tyrosine + 33 L-Threonine + 2 L-Cysteine + 54 L-Leucine + 10 L-Histidine + 33 L-Valine + 25 L-Proline + 24 L-Isoleucine  (cytoplasm)

8063. r_PAS_chr2-2_0330_SP_degradation
   27 H2O + 27 ATP + PAS_chr2-2_0330_sp -> 27 H+ + 27 Phosphate + L-Glutamine + L-Glutamate + 27 ADP + L-Methionine + 2 L-Serine + L-Alanine + L-Aspartate + L-Asparagine + L-Arginine + 2 L-Phenylalanine + 2 L-Lysine + 2 L-Tyrosine + L-Leucine + 3 L-Valine + L-Proline + L-Isoleucine  (cytoplasm)

8064. r_PAS_chr2-2_0338_subunit_degradation
   457 H2O + 457 ATP + PAS_chr2-2_0338_subunit -> 457 H+ + 457 Phosphate + 16 L-Glutamine + 27 L-Glutamate + 457 ADP + 5 L-Methionine + 22 L-Serine + 38 L-Alanine + 21 L-Aspartate + 16 Glycine + 14 L-Asparagine + 14 L-Arginine + 2 L-Tryptophan + 17 L-Phenylalanine + 24 L-Lysine + 11 L-Tyrosine + 23 L-Threonine + 4 L-Cysteine + 33 L-Leucine + L-Histidine + 30 L-Valine + 12 L-Proline + 23 L-Isoleucine  (cytoplasm)

8065. r_PAS_chr2-2_0343_subunit_degradation
   798 H2O + 798 ATP + PAS_chr2-2_0343_subunit -> 798 H+ + 798 Phosphate + 13 L-Glutamine + 22 L-Glutamate + 798 ADP + 14 L-Methionine + 63 L-Serine + 39 L-Alanine + 22 L-Aspartate + 53 Glycine + 25 L-Asparagine + 29 L-Arginine + 6 L-Tryptophan + 39 L-Phenylalanine + 26 L-Lysine + 18 L-Tyrosine + 28 L-Threonine + 9 L-Cysteine + 77 L-Leucine + 12 L-Histidine + 47 L-Valine + 26 L-Proline + 47 L-Isoleucine  (cytoplasm)

8066. r_PAS_chr2-2_0349_subunit_degradation
   1874 H2O + 1874 ATP + PAS_chr2-2_0349_subunit -> 1874 H+ + 1874 Phosphate + 73 L-Glutamine + 102 L-Glutamate + 1874 ADP + 27 L-Methionine + 125 L-Serine + 76 L-Alanine + 98 L-Aspartate + 89 Glycine + 64 L-Asparagine + 85 L-Arginine + 8 L-Tryptophan + 46 L-Phenylalanine + 98 L-Lysine + 45 L-Tyrosine + 78 L-Threonine + 22 L-Cysteine + 142 L-Leucine + 23 L-Histidine + 99 L-Valine + 63 L-Proline + 80 L-Isoleucine  (cytoplasm)

8067. r_PAS_chr2-2_0355_SP_degradation
   27 H2O + 27 ATP + PAS_chr2-2_0355_sp -> 27 H+ + 27 Phosphate + L-Glutamate + 27 ADP + L-Methionine + L-Serine + 3 L-Alanine + 3 L-Aspartate + 3 Glycine + L-Asparagine + 2 L-Phenylalanine + L-Lysine + L-Threonine + L-Leucine + 3 L-Valine  (cytoplasm)

8068. r_PAS_chr2-2_0357_SP_degradation
   27 H2O + 27 ATP + PAS_chr2-2_0357_sp -> 27 H+ + 27 Phosphate + L-Glutamine + L-Glutamate + 27 ADP + L-Methionine + 2 L-Serine + L-Aspartate + Glycine + L-Phenylalanine + 3 L-Lysine + 2 L-Tyrosine + L-Threonine + 2 L-Leucine + 2 L-Histidine + L-Valine + L-Proline + L-Isoleucine  (cytoplasm)

8069. r_PAS_chr2-2_0366_subunit_degradation
   206 H2O + 206 ATP + PAS_chr2-2_0366_subunit -> 206 H+ + 206 Phosphate + 8 L-Glutamine + 9 L-Glutamate + 206 ADP + 4 L-Methionine + 10 L-Serine + 12 L-Alanine + 8 L-Aspartate + 12 Glycine + 8 L-Asparagine + 11 L-Arginine + 4 L-Tryptophan + 5 L-Phenylalanine + 15 L-Lysine + 7 L-Tyrosine + 10 L-Threonine + L-Cysteine + 10 L-Leucine + 4 L-Histidine + 8 L-Valine + 4 L-Proline + 10 L-Isoleucine  (cytoplasm)

8070. r_PAS_chr2-2_0380_subunit_degradation
   1197 H2O + 1197 ATP + PAS_chr2-2_0380_subunit -> 1197 H+ + 1197 Phosphate + 40 L-Glutamine + 51 L-Glutamate + 1197 ADP + 17 L-Methionine + 85 L-Serine + 61 L-Alanine + 64 L-Aspartate + 46 Glycine + 35 L-Asparagine + 41 L-Arginine + 21 L-Tryptophan + 48 L-Phenylalanine + 66 L-Lysine + 28 L-Tyrosine + 58 L-Threonine + 5 L-Cysteine + 93 L-Leucine + 18 L-Histidine + 61 L-Valine + 32 L-Proline + 52 L-Isoleucine  (cytoplasm)

8071. r_PAS_chr2-2_0387_subunit_degradation
   2132 H2O + 2132 ATP + PAS_chr2-2_0387_subunit -> 2132 H+ + 2132 Phosphate + 74 L-Glutamine + 115 L-Glutamate + 2132 ADP + 50 L-Methionine + 115 L-Serine + 112 L-Alanine + 99 L-Aspartate + 102 Glycine + 100 L-Asparagine + 91 L-Arginine + 6 L-Tryptophan + 68 L-Phenylalanine + 105 L-Lysine + 47 L-Tyrosine + 87 L-Threonine + 25 L-Cysteine + 140 L-Leucine + 29 L-Histidine + 104 L-Valine + 69 L-Proline + 103 L-Isoleucine  (cytoplasm)

8072. r_PAS_chr2-2_0391_SP_degradation
   27 H2O + 27 ATP + PAS_chr2-2_0391_sp -> 27 H+ + 27 Phosphate + L-Glutamine + 2 L-Glutamate + 27 ADP + L-Methionine + 2 L-Serine + L-Alanine + 2 L-Aspartate + Glycine + L-Asparagine + L-Arginine + L-Tryptophan + L-Lysine + L-Threonine + 2 L-Leucine + 2 L-Valine + 2 L-Isoleucine  (cytoplasm)

8073. r_PAS_chr2-2_0401_subunit_degradation
   477 H2O + 477 ATP + PAS_chr2-2_0401_subunit -> 477 H+ + 477 Phosphate + 9 L-Glutamine + 23 L-Glutamate + 477 ADP + 7 L-Methionine + 36 L-Serine + 17 L-Alanine + 30 L-Aspartate + 15 Glycine + 29 L-Asparagine + 28 L-Arginine + 4 L-Tryptophan + 15 L-Phenylalanine + 35 L-Lysine + 12 L-Tyrosine + 18 L-Threonine + 3 L-Cysteine + 26 L-Leucine + 7 L-Histidine + 22 L-Valine + 15 L-Proline + 17 L-Isoleucine  (cytoplasm)

8074. r_PAS_chr2-2_0407_subunit_degradation
   535 H2O + 535 ATP + PAS_chr2-2_0407_subunit -> 535 H+ + 535 Phosphate + 17 L-Glutamine + 27 L-Glutamate + 535 ADP + 8 L-Methionine + 28 L-Serine + 42 L-Alanine + 29 L-Aspartate + 37 Glycine + 14 L-Asparagine + 17 L-Arginine + 2 L-Tryptophan + 15 L-Phenylalanine + 27 L-Lysine + 10 L-Tyrosine + 14 L-Threonine + 5 L-Cysteine + 40 L-Leucine + 6 L-Histidine + 32 L-Valine + 15 L-Proline + 28 L-Isoleucine  (cytoplasm)

8075. r_PAS_chr2-2_0420_subunit_degradation
   915 H2O + 915 ATP + PAS_chr2-2_0420_subunit -> 915 H+ + 915 Phosphate + 26 L-Glutamine + 47 L-Glutamate + 915 ADP + 12 L-Methionine + 52 L-Serine + 35 L-Alanine + 52 L-Aspartate + 37 Glycine + 32 L-Asparagine + 46 L-Arginine + 11 L-Tryptophan + 37 L-Phenylalanine + 56 L-Lysine + 29 L-Tyrosine + 31 L-Threonine + 5 L-Cysteine + 65 L-Leucine + 12 L-Histidine + 49 L-Valine + 27 L-Proline + 44 L-Isoleucine  (cytoplasm)

8076. r_PAS_chr2-2_0431_subunit_degradation
   817 H2O + 817 ATP + PAS_chr2-2_0431_subunit -> 817 H+ + 817 Phosphate + 28 L-Glutamine + 37 L-Glutamate + 817 ADP + 12 L-Methionine + 50 L-Serine + 47 L-Alanine + 35 L-Aspartate + 34 Glycine + 26 L-Asparagine + 40 L-Arginine + 4 L-Tryptophan + 19 L-Phenylalanine + 35 L-Lysine + 16 L-Tyrosine + 39 L-Threonine + 8 L-Cysteine + 77 L-Leucine + 23 L-Histidine + 48 L-Valine + 21 L-Proline + 31 L-Isoleucine  (cytoplasm)

8077. r_PAS_chr2-2_0434_subunit_degradation
   201 H2O + 201 ATP + PAS_chr2-2_0434_subunit -> 201 H+ + 201 Phosphate + 7 L-Glutamine + 19 L-Glutamate + 201 ADP + 4 L-Methionine + 7 L-Serine + 9 L-Alanine + 14 L-Aspartate + 9 Glycine + 9 L-Asparagine + 11 L-Arginine + L-Tryptophan + 5 L-Phenylalanine + 7 L-Lysine + 5 L-Tyrosine + 10 L-Threonine + L-Cysteine + 11 L-Leucine + 2 L-Histidine + 7 L-Valine + 6 L-Proline + 12 L-Isoleucine  (cytoplasm)

8078. r_PAS_chr2-2_0462_subunit_degradation
   614 H2O + 614 ATP + PAS_chr2-2_0462_subunit -> 614 H+ + 614 Phosphate + 15 L-Glutamine + 35 L-Glutamate + 614 ADP + 11 L-Methionine + 27 L-Serine + 33 L-Alanine + 20 L-Aspartate + 53 Glycine + 15 L-Asparagine + 26 L-Arginine + 6 L-Tryptophan + 18 L-Phenylalanine + 35 L-Lysine + 17 L-Tyrosine + 21 L-Threonine + 12 L-Cysteine + 36 L-Leucine + 12 L-Histidine + 30 L-Valine + 23 L-Proline + 29 L-Isoleucine  (cytoplasm)

8079. r_PAS_chr2-2_0481_SP_degradation
   24 H2O + 24 ATP + PAS_chr2-2_0481_sp -> 24 H+ + 24 Phosphate + 24 ADP + L-Methionine + 4 L-Serine + 2 L-Alanine + L-Phenylalanine + L-Lysine + L-Tyrosine + 3 L-Threonine + 3 L-Leucine + 2 L-Valine + L-Isoleucine  (cytoplasm)

8080. r_PAS_chr2-2_0492_subunit_degradation
   509 H2O + 509 ATP + PAS_chr2-2_0492_subunit -> 509 H+ + 509 Phosphate + 16 L-Glutamine + 30 L-Glutamate + 509 ADP + 7 L-Methionine + 31 L-Serine + 27 L-Alanine + 15 L-Aspartate + 32 Glycine + 16 L-Asparagine + 16 L-Arginine + 2 L-Tryptophan + 19 L-Phenylalanine + 29 L-Lysine + 11 L-Tyrosine + 23 L-Threonine + 5 L-Cysteine + 35 L-Leucine + 14 L-Histidine + 19 L-Valine + 20 L-Proline + 26 L-Isoleucine  (cytoplasm)

8081. r_PAS_chr2-2_0494_subunit_degradation
   1326 H2O + 1326 ATP + PAS_chr2-2_0494_subunit -> 1326 H+ + 1326 Phosphate + 36 L-Glutamine + 85 L-Glutamate + 1326 ADP + 17 L-Methionine + 90 L-Serine + 49 L-Alanine + 63 L-Aspartate + 41 Glycine + 62 L-Asparagine + 76 L-Arginine + 7 L-Tryptophan + 32 L-Phenylalanine + 90 L-Lysine + 40 L-Tyrosine + 50 L-Threonine + 10 L-Cysteine + 77 L-Leucine + 25 L-Histidine + 47 L-Valine + 56 L-Proline + 68 L-Isoleucine  (cytoplasm)

8082. r_PAS_chr2-2_0496_subunit_degradation
   761 H2O + 761 ATP + PAS_chr2-2_0496_subunit -> 761 H+ + 761 Phosphate + 23 L-Glutamine + 35 L-Glutamate + 761 ADP + 9 L-Methionine + 54 L-Serine + 50 L-Alanine + 26 L-Aspartate + 37 Glycine + 33 L-Asparagine + 21 L-Arginine + 6 L-Tryptophan + 36 L-Phenylalanine + 37 L-Lysine + 22 L-Tyrosine + 29 L-Threonine + 2 L-Cysteine + 46 L-Leucine + 10 L-Histidine + 43 L-Valine + 31 L-Proline + 37 L-Isoleucine  (cytoplasm)